Pre-synaptic neuron GSMM (SchroederLabWSU/ecMMU1868-TPS): Drug metabolism (part 7 of 11)
Organism: Mus musculus
1421 reactions and 65 genes.

807. Spontaneous conversion of glucuronide (G2) to lactone form of atorvastatin
   atorvastatin-acyl-glucuronide / G2 [endoplasmic_reticulum] + 0.912804 prot_standard [cytoplasm] -> atorvastatin-lactone [endoplasmic_reticulum] + D-Glucuronate [endoplasmic_reticulum]

808. Glucuronidation of atorvastatin to atorvastatin acyl glucuronide (G2) in hepatocytes
   atorvastatin-acid [endoplasmic_reticulum] + 0.0116537 prot_B2RT14 [cytoplasm] + Uridine-5'-Diphosphate-Glucuronate [endoplasmic_reticulum] -> atorvastatin-acyl-glucuronide / G2 [endoplasmic_reticulum] + Uridine Diphosphate [endoplasmic_reticulum]
   Genes: Ugt1a5

809. Glucuronidation of atorvastatin to atorvastatin acyl glucuronide (G2) in hepatocytes
   atorvastatin-acid [endoplasmic_reticulum] + 0.0116487 prot_Q63886 [cytoplasm] + Uridine-5'-Diphosphate-Glucuronate [endoplasmic_reticulum] -> atorvastatin-acyl-glucuronide / G2 [endoplasmic_reticulum] + Uridine Diphosphate [endoplasmic_reticulum]
   Genes: Ugt1a1

810. Glucuronidation of atorvastatin to atorvastatin acyl glucuronide (G2) in hepatocytes
   atorvastatin-acid [endoplasmic_reticulum] + 0.0117232 prot_Q6XL46 [cytoplasm] + Uridine-5'-Diphosphate-Glucuronate [endoplasmic_reticulum] -> atorvastatin-acyl-glucuronide / G2 [endoplasmic_reticulum] + Uridine Diphosphate [endoplasmic_reticulum]
   Genes: Ugt1a9

811. Glucuronidation of atorvastatin to atorvastatin acyl glucuronide (G2) in hepatocytes
   atorvastatin-acid [endoplasmic_reticulum] + 0.00440014 prot_D3Z7G0 [cytoplasm] + Uridine-5'-Diphosphate-Glucuronate [endoplasmic_reticulum] -> atorvastatin-acyl-glucuronide / G2 [endoplasmic_reticulum] + Uridine Diphosphate [endoplasmic_reticulum]
   Genes: Ugt1a10

812. Glucuronidation of atorvastatin to atorvastatin acyl glucuronide (G2) in hepatocytes
   atorvastatin-acid [endoplasmic_reticulum] + 0.0117464 prot_Q3UEI8 [cytoplasm] + Uridine-5'-Diphosphate-Glucuronate [endoplasmic_reticulum] -> atorvastatin-acyl-glucuronide / G2 [endoplasmic_reticulum] + Uridine Diphosphate [endoplasmic_reticulum]
   Genes: Ugt2b35

813. Glucuronidation of atorvastatin to atorvastatin acyl glucuronide (G2) in hepatocytes
   atorvastatin-acid [endoplasmic_reticulum] + 0.0113713 prot_B7ZP03 [cytoplasm] + Uridine-5'-Diphosphate-Glucuronate [endoplasmic_reticulum] -> atorvastatin-acyl-glucuronide / G2 [endoplasmic_reticulum] + Uridine Diphosphate [endoplasmic_reticulum]
   Genes: Ugt2b36

814. Glucuronidation of atorvastatin to atorvastatin ether glucuronide (G1) in hepatocytes
   atorvastatin-acid [endoplasmic_reticulum] + 0.0116948 prot_P70691 [cytoplasm] + 2 Uridine-5'-Diphosphate-Glucuronate [endoplasmic_reticulum] -> atorvastatin-ether-glucuronide -G1 [endoplasmic_reticulum] + 2 H+ [endoplasmic_reticulum] + 2 Uridine Diphosphate [endoplasmic_reticulum]
   Genes: Ugt1a2

815. Spontaneous conversion of atorvastatin ether glucuronide (G1) to atorvastatin-acid
   atorvastatin-ether-glucuronide -G1 [endoplasmic_reticulum] + 2 H2O [endoplasmic_reticulum] + 0.912804 prot_standard [cytoplasm] -> atorvastatin-acid [endoplasmic_reticulum] + 2 D-Glucuronate [endoplasmic_reticulum]

816. Glucuronidation of atorvastatin to atorvastatin ether glucuronide (G1) in hepatocytes
   atorvastatin-acid [endoplasmic_reticulum] + 0.0116537 prot_B2RT14 [cytoplasm] + 2 Uridine-5'-Diphosphate-Glucuronate [endoplasmic_reticulum] -> atorvastatin-ether-glucuronide -G1 [endoplasmic_reticulum] + 2 H+ [endoplasmic_reticulum] + 2 Uridine Diphosphate [endoplasmic_reticulum]
   Genes: Ugt1a5

817. Glucuronidation of atorvastatin to atorvastatin ether glucuronide (G1) in hepatocytes
   atorvastatin-acid [endoplasmic_reticulum] + 0.0117232 prot_Q6XL46 [cytoplasm] + 2 Uridine-5'-Diphosphate-Glucuronate [endoplasmic_reticulum] -> atorvastatin-ether-glucuronide -G1 [endoplasmic_reticulum] + 2 H+ [endoplasmic_reticulum] + 2 Uridine Diphosphate [endoplasmic_reticulum]
   Genes: Ugt1a9

818. Glucuronidation of atorvastatin to atorvastatin ether glucuronide (G1) in hepatocytes
   atorvastatin-acid [endoplasmic_reticulum] + 0.00440014 prot_D3Z7G0 [cytoplasm] + 2 Uridine-5'-Diphosphate-Glucuronate [endoplasmic_reticulum] -> atorvastatin-ether-glucuronide -G1 [endoplasmic_reticulum] + 2 H+ [endoplasmic_reticulum] + 2 Uridine Diphosphate [endoplasmic_reticulum]
   Genes: Ugt1a10

819. Oxidation of 3-alpha-iso-pravastatin to 5,6-epoxy-3-alpha-iso-pravastatin in hepatocytes
   3-alpha-iso-pravastatin [endoplasmic_reticulum] + H+ [endoplasmic_reticulum] + NADPH [endoplasmic_reticulum] + Oxygen [endoplasmic_reticulum] + 0.13059 prot_D3Z707 [cytoplasm] -> 5,6-epoxy-3-alpha-iso-pravastatin [endoplasmic_reticulum] + H2O [endoplasmic_reticulum] + NADP+ [endoplasmic_reticulum]
   Genes: Cyp3a25

820. 56EPPVSitr
   5,6-epoxy-3-alpha-iso-pravastatin [endoplasmic_reticulum] -> 5,6-epoxy-3-alpha-iso-pravastatin [cytoplasm]

821. 56EPPVSitr (reversible)
   5,6-epoxy-3-alpha-iso-pravastatin [cytoplasm] -> 5,6-epoxy-3-alpha-iso-pravastatin [endoplasmic_reticulum]

822. Efflux of 5,6-epoxy-3-alpha-iso-pravastatin into bile
   5,6-epoxy-3-alpha-iso-pravastatin [cytoplasm] + ATP [cytoplasm] + H2O [cytoplasm] + 0.313668 prot_Q9JL42 [cytoplasm] -> 5,6-epoxy-3-alpha-iso-pravastatin [extracellular] + ADP [cytoplasm] + H+ [cytoplasm] + Orthophosphate [cytoplasm]
   Genes: Abcc2

823. Exit of 5,6-epoxy-3-alpha-iso-pravastatin into hepatic vein (reversible)
   5,6-epoxy-3-alpha-iso-pravastatin [extracellular] -> 5,6-epoxy-3-alpha-iso-pravastatin [cytoplasm]

824. Efflux of 5,6-epoxy-3-alpha-iso-pravastatin into bile
   5,6-epoxy-3-alpha-iso-pravastatin [cytoplasm] + ATP [cytoplasm] + H2O [cytoplasm] + 0.520854 prot_A0A0N4SWA2 [cytoplasm] -> 5,6-epoxy-3-alpha-iso-pravastatin [extracellular] + ADP [cytoplasm] + H+ [cytoplasm] + Orthophosphate [cytoplasm]
   Genes: Abcg2

825. Efflux of 5,6-epoxy-3-alpha-iso-pravastatin into bile
   5,6-epoxy-3-alpha-iso-pravastatin [cytoplasm] + ATP [cytoplasm] + H2O [cytoplasm] + 0.252748 prot_Q9JL39 [cytoplasm] -> 5,6-epoxy-3-alpha-iso-pravastatin [extracellular] + ADP [cytoplasm] + H+ [cytoplasm] + Orthophosphate [cytoplasm]
   Genes: Abcb11

826. Exit of 5,6-epoxy-3-alpha-iso-pravastatin into hepatic vein
   5,6-epoxy-3-alpha-iso-pravastatin [cytoplasm] -> 5,6-epoxy-3-alpha-iso-pravastatin [extracellular]

827. Oxidation of 3-alpha-iso-pravastatin to 5,6-epoxy-3-alpha-iso-pravastatin in hepatocytes
   3-alpha-iso-pravastatin [endoplasmic_reticulum] + H+ [endoplasmic_reticulum] + NADPH [endoplasmic_reticulum] + Oxygen [endoplasmic_reticulum] + 0.526455 prot_Q3UW87 [cytoplasm] -> 5,6-epoxy-3-alpha-iso-pravastatin [endoplasmic_reticulum] + H2O [endoplasmic_reticulum] + NADP+ [endoplasmic_reticulum]
   Genes: Cyp3a13

828. Oxidation of 3-alpha-iso-pravastatin to 5,6-epoxy-3-alpha-iso-pravastatin in hepatocytes
   3-alpha-iso-pravastatin [endoplasmic_reticulum] + H+ [endoplasmic_reticulum] + NADPH [endoplasmic_reticulum] + Oxygen [endoplasmic_reticulum] + 0.357375 prot_Q2KHL4 [cytoplasm] -> 5,6-epoxy-3-alpha-iso-pravastatin [endoplasmic_reticulum] + H2O [endoplasmic_reticulum] + NADP+ [endoplasmic_reticulum]
   Genes: Cyp3a16

829. Oxidation of 3-alpha-iso-pravastatin to 5,6-epoxy-3-alpha-iso-pravastatin in hepatocytes
   3-alpha-iso-pravastatin [endoplasmic_reticulum] + H+ [endoplasmic_reticulum] + NADPH [endoplasmic_reticulum] + Oxygen [endoplasmic_reticulum] + 3.34191 prot_Q9EQW4 [cytoplasm] -> 5,6-epoxy-3-alpha-iso-pravastatin [endoplasmic_reticulum] + H2O [endoplasmic_reticulum] + NADP+ [endoplasmic_reticulum]
   Genes: Cyp3a44

830. Oxidation of 3-alpha-iso-pravastatin to 5,6-epoxy-3-alpha-iso-pravastatin in hepatocytes
   3-alpha-iso-pravastatin [endoplasmic_reticulum] + H+ [endoplasmic_reticulum] + NADPH [endoplasmic_reticulum] + Oxygen [endoplasmic_reticulum] + 0.304686 prot_Q3UEN8 [cytoplasm] -> 5,6-epoxy-3-alpha-iso-pravastatin [endoplasmic_reticulum] + H2O [endoplasmic_reticulum] + NADP+ [endoplasmic_reticulum]
   Genes: Cyp3a11

831. Oxidation of 3-alpha-iso-pravastatin to 5,6-epoxy-3-alpha-iso-pravastatin in hepatocytes
   3-alpha-iso-pravastatin [endoplasmic_reticulum] + H+ [endoplasmic_reticulum] + NADPH [endoplasmic_reticulum] + Oxygen [endoplasmic_reticulum] + 0.228801 prot_A0A0G2JE14 [cytoplasm] -> 5,6-epoxy-3-alpha-iso-pravastatin [endoplasmic_reticulum] + H2O [endoplasmic_reticulum] + NADP+ [endoplasmic_reticulum]
   Genes: Cyp3a59

832. Oxidation of 3-alpha-iso-pravastatin to 5,6-epoxy-3-alpha-iso-pravastatin in hepatocytes
   3-alpha-iso-pravastatin [endoplasmic_reticulum] + H+ [endoplasmic_reticulum] + NADPH [endoplasmic_reticulum] + Oxygen [endoplasmic_reticulum] + 1.23229 prot_D3YYZ0 [cytoplasm] -> 5,6-epoxy-3-alpha-iso-pravastatin [endoplasmic_reticulum] + H2O [endoplasmic_reticulum] + NADP+ [endoplasmic_reticulum]
   Genes: Cyp3a57

833. Oxidation of 3-alpha-iso-pravastatin to 5,6-epoxy-3-alpha-iso-pravastatin in hepatocytes
   3-alpha-iso-pravastatin [endoplasmic_reticulum] + H+ [endoplasmic_reticulum] + NADPH [endoplasmic_reticulum] + Oxygen [endoplasmic_reticulum] + 0.224103 prot_Q9JMA7 [cytoplasm] -> 5,6-epoxy-3-alpha-iso-pravastatin [endoplasmic_reticulum] + H2O [endoplasmic_reticulum] + NADP+ [endoplasmic_reticulum]
   Genes: Cyp3a41b

834. Oxidation of 3-alpha-iso-pravastatin to 7-hydroxy-3-alpha-iso-pravastatin in hepatocytes
   3-alpha-iso-pravastatin [endoplasmic_reticulum] + H+ [endoplasmic_reticulum] + NADPH [endoplasmic_reticulum] + Oxygen [endoplasmic_reticulum] + 0.13059 prot_D3Z707 [cytoplasm] -> 7-hydroxy-3-alpha-iso-pravastatin [endoplasmic_reticulum] + H2O [endoplasmic_reticulum] + NADP+ [endoplasmic_reticulum]
   Genes: Cyp3a25

835. 7HPVSitr
   7-hydroxy-3-alpha-iso-pravastatin [endoplasmic_reticulum] -> 7-hydroxy-3-alpha-iso-pravastatin [cytoplasm]

836. 7HPVSitr (reversible)
   7-hydroxy-3-alpha-iso-pravastatin [cytoplasm] -> 7-hydroxy-3-alpha-iso-pravastatin [endoplasmic_reticulum]

837. Efflux of 7-hydroxy-3-alpha-iso-pravastatin into bile
   7-hydroxy-3-alpha-iso-pravastatin [cytoplasm] + ATP [cytoplasm] + H2O [cytoplasm] + 0.313668 prot_Q9JL42 [cytoplasm] -> 7-hydroxy-3-alpha-iso-pravastatin [extracellular] + ADP [cytoplasm] + H+ [cytoplasm] + Orthophosphate [cytoplasm]
   Genes: Abcc2

838. Exit of 7-hydroxy-3-alpha-iso-pravastatin into hepatic vein (reversible)
   7-hydroxy-3-alpha-iso-pravastatin [extracellular] -> 7-hydroxy-3-alpha-iso-pravastatin [cytoplasm]

839. Efflux of 7-hydroxy-3-alpha-iso-pravastatin into bile
   7-hydroxy-3-alpha-iso-pravastatin [cytoplasm] + ATP [cytoplasm] + H2O [cytoplasm] + 0.520854 prot_A0A0N4SWA2 [cytoplasm] -> 7-hydroxy-3-alpha-iso-pravastatin [extracellular] + ADP [cytoplasm] + H+ [cytoplasm] + Orthophosphate [cytoplasm]
   Genes: Abcg2

840. Efflux of 7-hydroxy-3-alpha-iso-pravastatin into bile
   7-hydroxy-3-alpha-iso-pravastatin [cytoplasm] + ATP [cytoplasm] + H2O [cytoplasm] + 0.252748 prot_Q9JL39 [cytoplasm] -> 7-hydroxy-3-alpha-iso-pravastatin [extracellular] + ADP [cytoplasm] + H+ [cytoplasm] + Orthophosphate [cytoplasm]
   Genes: Abcb11

841. Exit of 7-hydroxy-3-alpha-iso-pravastatin into hepatic vein
   7-hydroxy-3-alpha-iso-pravastatin [cytoplasm] -> 7-hydroxy-3-alpha-iso-pravastatin [extracellular]

842. Oxidation of 3-alpha-iso-pravastatin to 7-hydroxy-3-alpha-iso-pravastatin in hepatocytes
   3-alpha-iso-pravastatin [endoplasmic_reticulum] + H+ [endoplasmic_reticulum] + NADPH [endoplasmic_reticulum] + Oxygen [endoplasmic_reticulum] + 0.526455 prot_Q3UW87 [cytoplasm] -> 7-hydroxy-3-alpha-iso-pravastatin [endoplasmic_reticulum] + H2O [endoplasmic_reticulum] + NADP+ [endoplasmic_reticulum]
   Genes: Cyp3a13

843. Oxidation of 3-alpha-iso-pravastatin to 7-hydroxy-3-alpha-iso-pravastatin in hepatocytes
   3-alpha-iso-pravastatin [endoplasmic_reticulum] + H+ [endoplasmic_reticulum] + NADPH [endoplasmic_reticulum] + Oxygen [endoplasmic_reticulum] + 0.357375 prot_Q2KHL4 [cytoplasm] -> 7-hydroxy-3-alpha-iso-pravastatin [endoplasmic_reticulum] + H2O [endoplasmic_reticulum] + NADP+ [endoplasmic_reticulum]
   Genes: Cyp3a16

844. Oxidation of 3-alpha-iso-pravastatin to 7-hydroxy-3-alpha-iso-pravastatin in hepatocytes
   3-alpha-iso-pravastatin [endoplasmic_reticulum] + H+ [endoplasmic_reticulum] + NADPH [endoplasmic_reticulum] + Oxygen [endoplasmic_reticulum] + 3.34191 prot_Q9EQW4 [cytoplasm] -> 7-hydroxy-3-alpha-iso-pravastatin [endoplasmic_reticulum] + H2O [endoplasmic_reticulum] + NADP+ [endoplasmic_reticulum]
   Genes: Cyp3a44

845. Oxidation of 3-alpha-iso-pravastatin to 7-hydroxy-3-alpha-iso-pravastatin in hepatocytes
   3-alpha-iso-pravastatin [endoplasmic_reticulum] + H+ [endoplasmic_reticulum] + NADPH [endoplasmic_reticulum] + Oxygen [endoplasmic_reticulum] + 0.304686 prot_Q3UEN8 [cytoplasm] -> 7-hydroxy-3-alpha-iso-pravastatin [endoplasmic_reticulum] + H2O [endoplasmic_reticulum] + NADP+ [endoplasmic_reticulum]
   Genes: Cyp3a11

846. Oxidation of 3-alpha-iso-pravastatin to 7-hydroxy-3-alpha-iso-pravastatin in hepatocytes
   3-alpha-iso-pravastatin [endoplasmic_reticulum] + H+ [endoplasmic_reticulum] + NADPH [endoplasmic_reticulum] + Oxygen [endoplasmic_reticulum] + 0.228801 prot_A0A0G2JE14 [cytoplasm] -> 7-hydroxy-3-alpha-iso-pravastatin [endoplasmic_reticulum] + H2O [endoplasmic_reticulum] + NADP+ [endoplasmic_reticulum]
   Genes: Cyp3a59

847. Oxidation of 3-alpha-iso-pravastatin to 7-hydroxy-3-alpha-iso-pravastatin in hepatocytes
   3-alpha-iso-pravastatin [endoplasmic_reticulum] + H+ [endoplasmic_reticulum] + NADPH [endoplasmic_reticulum] + Oxygen [endoplasmic_reticulum] + 1.23229 prot_D3YYZ0 [cytoplasm] -> 7-hydroxy-3-alpha-iso-pravastatin [endoplasmic_reticulum] + H2O [endoplasmic_reticulum] + NADP+ [endoplasmic_reticulum]
   Genes: Cyp3a57

848. Oxidation of 3-alpha-iso-pravastatin to 7-hydroxy-3-alpha-iso-pravastatin in hepatocytes
   3-alpha-iso-pravastatin [endoplasmic_reticulum] + H+ [endoplasmic_reticulum] + NADPH [endoplasmic_reticulum] + Oxygen [endoplasmic_reticulum] + 0.224103 prot_Q9JMA7 [cytoplasm] -> 7-hydroxy-3-alpha-iso-pravastatin [endoplasmic_reticulum] + H2O [endoplasmic_reticulum] + NADP+ [endoplasmic_reticulum]
   Genes: Cyp3a41b

849. 2HIBUPGLUC Sitr
   2-hydroxy S-ibuprofen-glucuronide [endoplasmic_reticulum] -> 2-hydroxy S-ibuprofen-glucuronide [cytoplasm]

850. 2HIBUPGLUC Sitr (reversible)
   2-hydroxy S-ibuprofen-glucuronide [cytoplasm] -> 2-hydroxy S-ibuprofen-glucuronide [endoplasmic_reticulum]

851. Release of 2-hydroxy S-ibuprofen-glucuronide into hepatic vein
   2-hydroxy S-ibuprofen-glucuronide [cytoplasm] -> 2-hydroxy S-ibuprofen-glucuronide [extracellular]

852. Release of 2-hydroxy S-ibuprofen-glucuronide into hepatic vein (reversible)
   2-hydroxy S-ibuprofen-glucuronide [extracellular] -> 2-hydroxy S-ibuprofen-glucuronide [cytoplasm]

853. 2HIBUP Ritr
   2-hydroxy-R-ibuprofen [endoplasmic_reticulum] -> 2-hydroxy-R-ibuprofen [cytoplasm]

854. 2HIBUP Ritr (reversible)
   2-hydroxy-R-ibuprofen [cytoplasm] -> 2-hydroxy-R-ibuprofen [endoplasmic_reticulum]

855. Release of R-2-hydroxy-ibuprofen into hepatic vein
   2-hydroxy-R-ibuprofen [cytoplasm] -> 2-hydroxy-R-ibuprofen [extracellular]

856. Release of R-2-hydroxy-ibuprofen into hepatic vein (reversible)
   2-hydroxy-R-ibuprofen [extracellular] -> 2-hydroxy-R-ibuprofen [cytoplasm]

857. Glucuronidation of S-2-hydroxy ibuprofen
   2-hydroxy-S-ibuprofen [endoplasmic_reticulum] + 0.0116948 prot_P70691 [cytoplasm] + Uridine-5'-Diphosphate-Glucuronate [endoplasmic_reticulum] -> 2-hydroxy S-ibuprofen-glucuronide [endoplasmic_reticulum] + Uridine Diphosphate [endoplasmic_reticulum]
   Genes: Ugt1a2

858. Glucuronidation of S-2-hydroxy ibuprofen
   2-hydroxy-S-ibuprofen [endoplasmic_reticulum] + 0.0117232 prot_Q6XL46 [cytoplasm] + Uridine-5'-Diphosphate-Glucuronate [endoplasmic_reticulum] -> 2-hydroxy S-ibuprofen-glucuronide [endoplasmic_reticulum] + Uridine Diphosphate [endoplasmic_reticulum]
   Genes: Ugt1a9

859. Glucuronidation of S-2-hydroxy ibuprofen
   2-hydroxy-S-ibuprofen [endoplasmic_reticulum] + 0.00440014 prot_D3Z7G0 [cytoplasm] + Uridine-5'-Diphosphate-Glucuronate [endoplasmic_reticulum] -> 2-hydroxy S-ibuprofen-glucuronide [endoplasmic_reticulum] + Uridine Diphosphate [endoplasmic_reticulum]
   Genes: Ugt1a10

860. Glucuronidation of S-2-hydroxy ibuprofen
   2-hydroxy-S-ibuprofen [endoplasmic_reticulum] + 0.0117464 prot_Q3UEI8 [cytoplasm] + Uridine-5'-Diphosphate-Glucuronate [endoplasmic_reticulum] -> 2-hydroxy S-ibuprofen-glucuronide [endoplasmic_reticulum] + Uridine Diphosphate [endoplasmic_reticulum]
   Genes: Ugt2b35

861. Glucuronidation of S-2-hydroxy ibuprofen
   2-hydroxy-S-ibuprofen [endoplasmic_reticulum] + 0.0113713 prot_B7ZP03 [cytoplasm] + Uridine-5'-Diphosphate-Glucuronate [endoplasmic_reticulum] -> 2-hydroxy S-ibuprofen-glucuronide [endoplasmic_reticulum] + Uridine Diphosphate [endoplasmic_reticulum]
   Genes: Ugt2b36

862. 2HIBUP Sitr
   2-hydroxy-S-ibuprofen [endoplasmic_reticulum] -> 2-hydroxy-S-ibuprofen [cytoplasm]

863. 2HIBUP Sitr (reversible)
   2-hydroxy-S-ibuprofen [cytoplasm] -> 2-hydroxy-S-ibuprofen [endoplasmic_reticulum]

864. Release of S-2-hydroxy-ibuprofen into hepatic vein
   2-hydroxy-S-ibuprofen [cytoplasm] -> 2-hydroxy-S-ibuprofen [extracellular]

865. Release of S-2-hydroxy-ibuprofen into hepatic vein (reversible)
   2-hydroxy-S-ibuprofen [extracellular] -> 2-hydroxy-S-ibuprofen [cytoplasm]

866. 3HIBUPGLUC Sitr
   3-hydroxy S-ibuprofen-glucuronide [endoplasmic_reticulum] -> 3-hydroxy S-ibuprofen-glucuronide [cytoplasm]

867. 3HIBUPGLUC Sitr (reversible)
   3-hydroxy S-ibuprofen-glucuronide [cytoplasm] -> 3-hydroxy S-ibuprofen-glucuronide [endoplasmic_reticulum]

868. Release of 3-hydroxy S-ibuprofen-glucuronide into hepatic vein
   3-hydroxy S-ibuprofen-glucuronide [cytoplasm] -> 3-hydroxy S-ibuprofen-glucuronide [extracellular]

869. Release of 3-hydroxy S-ibuprofen-glucuronide into hepatic vein (reversible)
   3-hydroxy S-ibuprofen-glucuronide [extracellular] -> 3-hydroxy S-ibuprofen-glucuronide [cytoplasm]

870. 3HIBUP Ritr
   3-hydroxy R-ibuprofen [endoplasmic_reticulum] -> 3-hydroxy R-ibuprofen [cytoplasm]

871. 3HIBUP Ritr (reversible)
   3-hydroxy R-ibuprofen [cytoplasm] -> 3-hydroxy R-ibuprofen [endoplasmic_reticulum]

872. Release of R-3-hydroxy-ibuprofen into hepatic vein
   3-hydroxy R-ibuprofen [cytoplasm] -> 3-hydroxy R-ibuprofen [extracellular]

873. Release of R-3-hydroxy-ibuprofen into hepatic vein (reversible)
   3-hydroxy R-ibuprofen [extracellular] -> 3-hydroxy R-ibuprofen [cytoplasm]

874. Oxidation of R-3-hydroxy ibuprofen to R-carboxy ibuprofen
   3-hydroxy R-ibuprofen + Oxygen + 0.0167098 prot_D6RJ25 -> R-carboxy ibuprofen + H2O + H+  (cytoplasm)
   Genes: Cyp2c66

875. Release of R-carboxy ibuprofen into hepatic vein
   R-carboxy ibuprofen [cytoplasm] -> R-carboxy ibuprofen [extracellular]

876. Release of R-carboxy ibuprofen into hepatic vein (reversible)
   R-carboxy ibuprofen [extracellular] -> R-carboxy ibuprofen [cytoplasm]

877. Oxidation of R-3-hydroxy ibuprofen to R-carboxy ibuprofen
   3-hydroxy R-ibuprofen + Oxygen + 0.127567 prot_Q148B1 -> R-carboxy ibuprofen + H2O + H+  (cytoplasm)
   Genes: Cyp2c65

878. Glucuronidation of S-3-hydroxy ibuprofen
   3-hydroxy S-ibuprofen [endoplasmic_reticulum] + 0.0116948 prot_P70691 [cytoplasm] + Uridine-5'-Diphosphate-Glucuronate [endoplasmic_reticulum] -> 3-hydroxy S-ibuprofen-glucuronide [endoplasmic_reticulum] + Uridine Diphosphate [endoplasmic_reticulum]
   Genes: Ugt1a2

879. Glucuronidation of S-3-hydroxy ibuprofen
   3-hydroxy S-ibuprofen [endoplasmic_reticulum] + 0.0117232 prot_Q6XL46 [cytoplasm] + Uridine-5'-Diphosphate-Glucuronate [endoplasmic_reticulum] -> 3-hydroxy S-ibuprofen-glucuronide [endoplasmic_reticulum] + Uridine Diphosphate [endoplasmic_reticulum]
   Genes: Ugt1a9

880. Glucuronidation of S-3-hydroxy ibuprofen
   3-hydroxy S-ibuprofen [endoplasmic_reticulum] + 0.00440014 prot_D3Z7G0 [cytoplasm] + Uridine-5'-Diphosphate-Glucuronate [endoplasmic_reticulum] -> 3-hydroxy S-ibuprofen-glucuronide [endoplasmic_reticulum] + Uridine Diphosphate [endoplasmic_reticulum]
   Genes: Ugt1a10

881. Glucuronidation of S-3-hydroxy ibuprofen
   3-hydroxy S-ibuprofen [endoplasmic_reticulum] + 0.0117464 prot_Q3UEI8 [cytoplasm] + Uridine-5'-Diphosphate-Glucuronate [endoplasmic_reticulum] -> 3-hydroxy S-ibuprofen-glucuronide [endoplasmic_reticulum] + Uridine Diphosphate [endoplasmic_reticulum]
   Genes: Ugt2b35

882. Glucuronidation of S-3-hydroxy ibuprofen
   3-hydroxy S-ibuprofen [endoplasmic_reticulum] + 0.0113713 prot_B7ZP03 [cytoplasm] + Uridine-5'-Diphosphate-Glucuronate [endoplasmic_reticulum] -> 3-hydroxy S-ibuprofen-glucuronide [endoplasmic_reticulum] + Uridine Diphosphate [endoplasmic_reticulum]
   Genes: Ugt2b36

883. 3HIBUP Sitr
   3-hydroxy S-ibuprofen [endoplasmic_reticulum] -> 3-hydroxy S-ibuprofen [cytoplasm]

884. 3HIBUP Sitr (reversible)
   3-hydroxy S-ibuprofen [cytoplasm] -> 3-hydroxy S-ibuprofen [endoplasmic_reticulum]

885. Release of S-3-hydroxy-ibuprofen into hepatic vein
   3-hydroxy S-ibuprofen [cytoplasm] -> 3-hydroxy S-ibuprofen [extracellular]

886. Release of S-3-hydroxy-ibuprofen into hepatic vein (reversible)
   3-hydroxy S-ibuprofen [extracellular] -> 3-hydroxy S-ibuprofen [cytoplasm]

887. Oxidation of S-3-hydroxy ibuprofen to S-carboxy ibuprofen
   3-hydroxy S-ibuprofen + Oxygen + 0.0167098 prot_D6RJ25 -> S-carboxy ibuprofen + H2O + H+  (cytoplasm)
   Genes: Cyp2c66

888. CARIBUP Sitr
   S-carboxy ibuprofen [cytoplasm] -> S-carboxy ibuprofen [endoplasmic_reticulum]

889. Glucuronidation of S-carboxy ibuprofen
   S-carboxy ibuprofen [endoplasmic_reticulum] + 0.0116948 prot_P70691 [cytoplasm] + Uridine-5'-Diphosphate-Glucuronate [endoplasmic_reticulum] -> S-carboxy ibuprofen glucuronide [endoplasmic_reticulum] + Uridine Diphosphate [endoplasmic_reticulum]
   Genes: Ugt1a2

890. CARIBUPGLU Sitr (reversible)
   S-carboxy ibuprofen glucuronide [endoplasmic_reticulum] -> S-carboxy ibuprofen glucuronide [cytoplasm]

891. Release of S-carboxy ibuprofen glucuronide into hepatic vein
   S-carboxy ibuprofen glucuronide [cytoplasm] -> S-carboxy ibuprofen glucuronide [extracellular]

892. Release of S-carboxy ibuprofen glucuronide into hepatic vein (reversible)
   S-carboxy ibuprofen glucuronide [extracellular] -> S-carboxy ibuprofen glucuronide [cytoplasm]

893. CARIBUPGLU Sitr
   S-carboxy ibuprofen glucuronide [cytoplasm] -> S-carboxy ibuprofen glucuronide [endoplasmic_reticulum]

894. Glucuronidation of S-carboxy ibuprofen
   S-carboxy ibuprofen [endoplasmic_reticulum] + 0.0117232 prot_Q6XL46 [cytoplasm] + Uridine-5'-Diphosphate-Glucuronate [endoplasmic_reticulum] -> S-carboxy ibuprofen glucuronide [endoplasmic_reticulum] + Uridine Diphosphate [endoplasmic_reticulum]
   Genes: Ugt1a9

895. Glucuronidation of S-carboxy ibuprofen
   S-carboxy ibuprofen [endoplasmic_reticulum] + 0.00440014 prot_D3Z7G0 [cytoplasm] + Uridine-5'-Diphosphate-Glucuronate [endoplasmic_reticulum] -> S-carboxy ibuprofen glucuronide [endoplasmic_reticulum] + Uridine Diphosphate [endoplasmic_reticulum]
   Genes: Ugt1a10

896. Glucuronidation of S-carboxy ibuprofen
   S-carboxy ibuprofen [endoplasmic_reticulum] + 0.0117464 prot_Q3UEI8 [cytoplasm] + Uridine-5'-Diphosphate-Glucuronate [endoplasmic_reticulum] -> S-carboxy ibuprofen glucuronide [endoplasmic_reticulum] + Uridine Diphosphate [endoplasmic_reticulum]
   Genes: Ugt2b35

897. Glucuronidation of S-carboxy ibuprofen
   S-carboxy ibuprofen [endoplasmic_reticulum] + 0.0113713 prot_B7ZP03 [cytoplasm] + Uridine-5'-Diphosphate-Glucuronate [endoplasmic_reticulum] -> S-carboxy ibuprofen glucuronide [endoplasmic_reticulum] + Uridine Diphosphate [endoplasmic_reticulum]
   Genes: Ugt2b36

898. CARIBUP Sitr (reversible)
   S-carboxy ibuprofen [endoplasmic_reticulum] -> S-carboxy ibuprofen [cytoplasm]

899. Release of S-carboxy ibuprofen into hepatic vein
   S-carboxy ibuprofen [cytoplasm] -> S-carboxy ibuprofen [extracellular]

900. Release of S-carboxy ibuprofen into hepatic vein (reversible)
   S-carboxy ibuprofen [extracellular] -> S-carboxy ibuprofen [cytoplasm]

901. Oxidation of S-3-hydroxy ibuprofen to S-carboxy ibuprofen
   3-hydroxy S-ibuprofen + Oxygen + 0.127567 prot_Q148B1 -> S-carboxy ibuprofen + H2O + H+  (cytoplasm)
   Genes: Cyp2c65

902. Conversion of 3-hydroxy-lovastatin lactone to acid form
   3''-hydroxy-lovastatin lactone form + H2O + 1.55739 prot_Q99JS7 -> 3''-hydroxy-lovastatin acid form + H+  (cytoplasm)
   Genes: Pon3

903. Release of 3-hydroxy-lovastatin acid form into bile
   3''-hydroxy-lovastatin acid form [cytoplasm] + ATP [cytoplasm] + H2O [cytoplasm] -> 3''-hydroxy-lovastatin acid form [extracellular] + ADP [cytoplasm] + H+ [cytoplasm] + Orthophosphate [cytoplasm]

904. 3HLVSTitr
   3''-hydroxy-lovastatin lactone form [endoplasmic_reticulum] -> 3''-hydroxy-lovastatin lactone form [cytoplasm]

905. 3HLVSTitr (reversible)
   3''-hydroxy-lovastatin lactone form [cytoplasm] -> 3''-hydroxy-lovastatin lactone form [endoplasmic_reticulum]

906. 3HPVSCOAitm
   3'-S-hydroxy-pravastatin-CoA [mitochondrion] -> 3'-S-hydroxy-pravastatin-CoA [cytoplasm]

907. 3HPVSCOAitm (reversible)
   3'-S-hydroxy-pravastatin-CoA [cytoplasm] -> 3'-S-hydroxy-pravastatin-CoA [mitochondrion]

908. 3HPVSCOAitx
   3'-S-hydroxy-pravastatin-CoA [cytoplasm] -> 3'-S-hydroxy-pravastatin-CoA [peroxisome]

909. 3HPVSCOAitx (reversible)
   3'-S-hydroxy-pravastatin-CoA [peroxisome] -> 3'-S-hydroxy-pravastatin-CoA [cytoplasm]

910. 3HPVSTETCOAitm
   3'-S-hydroxy-pravastatin-tetranor-CoA [mitochondrion] -> 3'-S-hydroxy-pravastatin-tetranor-CoA [cytoplasm]

911. 3HPVSTETCOAitm (reversible)
   3'-S-hydroxy-pravastatin-tetranor-CoA [cytoplasm] -> 3'-S-hydroxy-pravastatin-tetranor-CoA [mitochondrion]

912. 3HPVSTETCOAitx (reversible)
   3'-S-hydroxy-pravastatin-tetranor-CoA [cytoplasm] -> 3'-S-hydroxy-pravastatin-tetranor-CoA [peroxisome]

913. 3HPVSTETCOAitx
   3'-S-hydroxy-pravastatin-tetranor-CoA [peroxisome] -> 3'-S-hydroxy-pravastatin-tetranor-CoA [cytoplasm]

914. Efflux of 3-S-hydroxy-pravastatin-tetranor into bile
   3'-S-hydroxy-pravastatin-tetranor [cytoplasm] + ATP [cytoplasm] + H2O [cytoplasm] + 0.313668 prot_Q9JL42 [cytoplasm] -> 3'-S-hydroxy-pravastatin-tetranor [extracellular] + ADP [cytoplasm] + H+ [cytoplasm] + Orthophosphate [cytoplasm]
   Genes: Abcc2

915. Exit of 3-S-hydroxy-pravastatin-tetranor into hepatic vein (reversible)
   3'-S-hydroxy-pravastatin-tetranor [extracellular] -> 3'-S-hydroxy-pravastatin-tetranor [cytoplasm]

916. Efflux of 3-S-hydroxy-pravastatin-tetranor into bile
   3'-S-hydroxy-pravastatin-tetranor [cytoplasm] + ATP [cytoplasm] + H2O [cytoplasm] + 0.520854 prot_A0A0N4SWA2 [cytoplasm] -> 3'-S-hydroxy-pravastatin-tetranor [extracellular] + ADP [cytoplasm] + H+ [cytoplasm] + Orthophosphate [cytoplasm]
   Genes: Abcg2

917. Efflux of 3-S-hydroxy-pravastatin-tetranor into bile
   3'-S-hydroxy-pravastatin-tetranor [cytoplasm] + ATP [cytoplasm] + H2O [cytoplasm] + 0.252748 prot_Q9JL39 [cytoplasm] -> 3'-S-hydroxy-pravastatin-tetranor [extracellular] + ADP [cytoplasm] + H+ [cytoplasm] + Orthophosphate [cytoplasm]
   Genes: Abcb11

918. Exit of 3-S-hydroxy-pravastatin-tetranor into hepatic vein
   3'-S-hydroxy-pravastatin-tetranor [cytoplasm] -> 3'-S-hydroxy-pravastatin-tetranor [extracellular]

919. Formation of 3-methoxy-acetaminophen in hepatocytes
   3-hydroxy-acetaminophen + S-Adenosyl-L-Methionine + 0.912804 prot_standard -> 3-methoxy-acetaminophen + S-Adenosyl-L-Homocysteine + H+  (cytoplasm)

920. 3MEACMPitr
   3-methoxy-acetaminophen [cytoplasm] -> 3-methoxy-acetaminophen [endoplasmic_reticulum]

921. 3MEACMPitr (reversible)
   3-methoxy-acetaminophen [endoplasmic_reticulum] -> 3-methoxy-acetaminophen [cytoplasm]

922. Sulphation of 3-methoxy-acetaminophen in hepatocytes
   3-methoxy-acetaminophen + S-Adenosyl-L-Homocysteine + 3'-Phosphoadenylyl Sulfate + 0.912804 prot_standard -> S-Adenosyl-L-Methionine + Adenosine 3,5-Bismonophosphate + sulphate-conjugate-3-methoxy-acetaminophen  (cytoplasm)

923. Thioesterase/ hydrolase for release of des-isoproylpropionic-acid-fluvastatin in hepatocytes
   2 S-Adenosyl-L-Methionine + H2O + des-isoproylpropionic-acid-fluvastatin-CoA + 0.912804 prot_standard -> 2 S-Adenosyl-L-Homocysteine + CoA + 2 H+ + des-isoproylpropionic-acid-fluvastatin  (cytoplasm)

924. Demethylation of AM1A to AM1A4N in hepatocytes
   S-Adenosyl-L-Homocysteine + AM1A (cyclosporine) + H+ + 0.912804 prot_standard -> AM1A4N (cyclosporine) + S-Adenosyl-L-Methionine  (cytoplasm)

925. Efflux of AM1A4N-cyclosporine into bile
   AM1A4N (cyclosporine) [cytoplasm] + ATP [cytoplasm] + H2O [cytoplasm] -> ADP [cytoplasm] + AM1A4N (cyclosporine) [extracellular] + H+ [cytoplasm] + Orthophosphate [cytoplasm]

926. Demethylation of AM1c9 to AM1c4N9 in hepatocytes (alternative mechanism)
   S-Adenosyl-L-Homocysteine + AM1c9 (cyclosporine) + H+ + 0.912804 prot_standard -> AM1c4N9 (cyclosporine) + S-Adenosyl-L-Methionine  (cytoplasm)

927. Efflux of AM1c4N9-cyclosporine into bile
   AM1c4N9 (cyclosporine) [cytoplasm] + ATP [cytoplasm] + H2O [cytoplasm] -> ADP [cytoplasm] + AM1c4N9 (cyclosporine) [extracellular] + H+ [cytoplasm] + Orthophosphate [cytoplasm]

928. Demethylation of AM9 to AM4N9 in hepatocytes
   S-Adenosyl-L-Homocysteine + AM9 (cyclosporine) + H+ + 0.912804 prot_standard -> AM4N9 (cyclosporine) + S-Adenosyl-L-Methionine  (cytoplasm)

929. AM4N9CSitr (reversible)
   AM4N9 (cyclosporine) [cytoplasm] -> AM4N9 (cyclosporine) [endoplasmic_reticulum]

930. AM4N9CSitr
   AM4N9 (cyclosporine) [endoplasmic_reticulum] -> AM4N9 (cyclosporine) [cytoplasm]

931. Efflux of AM4N9-cyclosporine into hepatic vein
   AM4N9 (cyclosporine) [cytoplasm] -> AM4N9 (cyclosporine) [extracellular]

932. Efflux of AM4N9-cyclosporine into hepatic vein (reversible)
   AM4N9 (cyclosporine) [extracellular] -> AM4N9 (cyclosporine) [cytoplasm]

933. Efflux of AM4N9-cyclosporine into bile
   AM4N9 (cyclosporine) [cytoplasm] + ATP [cytoplasm] + H2O [cytoplasm] -> ADP [cytoplasm] + AM4N9 (cyclosporine) [extracellular] + H+ [cytoplasm] + Orthophosphate [cytoplasm]

934. Demethylation of cyclosporine to AM4N in hepatocytes
   S-Adenosyl-L-Homocysteine + cyclosporine + H+ + 0.912804 prot_standard -> AM4N (cyclosporine) + S-Adenosyl-L-Methionine  (cytoplasm)

935. AM4NCSitr
   AM4N (cyclosporine) [cytoplasm] -> AM4N (cyclosporine) [endoplasmic_reticulum]

936. Oxidation of AM4N to AM4N9 in hepatocytes
   AM4N (cyclosporine) [endoplasmic_reticulum] + H+ [endoplasmic_reticulum] + NADPH [endoplasmic_reticulum] + Oxygen [endoplasmic_reticulum] + 0.912804 prot_standard [cytoplasm] -> AM4N9 (cyclosporine) [endoplasmic_reticulum] + H2O [endoplasmic_reticulum] + NADP+ [endoplasmic_reticulum]

937. AM4NCSitr (reversible)
   AM4N (cyclosporine) [endoplasmic_reticulum] -> AM4N (cyclosporine) [cytoplasm]

938. Efflux of AM4N-cyclosporine into bile
   AM4N (cyclosporine) [cytoplasm] + ATP [cytoplasm] + H2O [cytoplasm] -> ADP [cytoplasm] + AM4N (cyclosporine) [extracellular] + H+ [cytoplasm] + Orthophosphate [cytoplasm]

939. Efflux of AM4N (cyclosporine) into portal blood (reversible)
   AM4N (cyclosporine) [extracellular] -> AM4N (cyclosporine) [cytoplasm]

940. Efflux of AM4N (cyclosporine) into portal blood
   AM4N (cyclosporine) [cytoplasm] -> AM4N (cyclosporine) [extracellular]

941. De-lactonization of cerivastatin-M22 to cerivastatin-M1 in hepatocytes
   S-Adenosyl-L-Homocysteine + cerivastatin-M22 + H2O + H+ + 0.912804 prot_standard -> S-Adenosyl-L-Methionine + cerivastatin-M1  (cytoplasm)

942. Exit of cerivastatin-M1 into hepatic vein
   cerivastatin-M1 [cytoplasm] -> cerivastatin-M1 [extracellular]

943. Exit of cerivastatin-M1 into hepatic vein (reversible)
   cerivastatin-M1 [extracellular] -> cerivastatin-M1 [cytoplasm]

944. Efflux of cerivastatin-M1 into bile
   ATP [cytoplasm] + cerivastatin-M1 [cytoplasm] + H2O [cytoplasm] + 0.520854 prot_A0A0N4SWA2 [cytoplasm] -> ADP [cytoplasm] + cerivastatin-M1 [extracellular] + H+ [cytoplasm] + Orthophosphate [cytoplasm]
   Genes: Abcg2

945. De-lactonization of cerivastatin-M31 to cerivastatin-M23 in hepatocytes
   S-Adenosyl-L-Homocysteine + cerivastatin-M31 + H2O + H+ + 0.912804 prot_standard -> S-Adenosyl-L-Methionine + cerivastatin-M23  (cytoplasm)

946. Efflux of cerivastatin-M23 into bile
   ATP [cytoplasm] + cerivastatin-M23 [cytoplasm] + H2O [cytoplasm] + 0.520854 prot_A0A0N4SWA2 [cytoplasm] -> ADP [cytoplasm] + cerivastatin-M23 [extracellular] + H+ [cytoplasm] + Orthophosphate [cytoplasm]
   Genes: Abcg2

947. Exit of cerivastatin-M23 into hepatic vein (reversible)
   cerivastatin-M23 [extracellular] -> cerivastatin-M23 [cytoplasm]

948. Exit of cerivastatin-M23 into hepatic vein
   cerivastatin-M23 [cytoplasm] -> cerivastatin-M23 [extracellular]

949. Exit of des-isoproylpropionic-acid-fluvastatin into hepatic vein
   des-isoproylpropionic-acid-fluvastatin [cytoplasm] -> des-isoproylpropionic-acid-fluvastatin [extracellular]

950. Exit of des-isoproylpropionic-acid-fluvastatin into hepatic vein (reversible)
   des-isoproylpropionic-acid-fluvastatin [extracellular] -> des-isoproylpropionic-acid-fluvastatin [cytoplasm]

951. PAPitr (reversible)
   Adenosine 3,5-Bismonophosphate [cytoplasm] -> Adenosine 3,5-Bismonophosphate [endoplasmic_reticulum]

952. PAPitr
   Adenosine 3,5-Bismonophosphate [endoplasmic_reticulum] -> Adenosine 3,5-Bismonophosphate [cytoplasm]

953. Efflux of sulphate-conjugate-3-methoxy-acetaminophen into hepatic vein
   ATP [cytoplasm] + H2O [cytoplasm] + sulphate-conjugate-3-methoxy-acetaminophen [cytoplasm] -> ADP [cytoplasm] + H+ [cytoplasm] + Orthophosphate [cytoplasm] + sulphate-conjugate-3-methoxy-acetaminophen [extracellular]

954. Oxidation of acetaminophen to 3-OH-acetaminophen in hepatocytes
   acetaminophen/paracetamol [endoplasmic_reticulum] + H+ [endoplasmic_reticulum] + NADPH [endoplasmic_reticulum] + Oxygen [endoplasmic_reticulum] + 0.128863 prot_P15392 [cytoplasm] -> 3-hydroxy-acetaminophen [endoplasmic_reticulum] + H2O [endoplasmic_reticulum] + NADP+ [endoplasmic_reticulum]
   Genes: Cyp2a4

955. 3OHACMPitr (reversible)
   3-hydroxy-acetaminophen [endoplasmic_reticulum] -> 3-hydroxy-acetaminophen [cytoplasm]

956. 3OHACMPitr
   3-hydroxy-acetaminophen [cytoplasm] -> 3-hydroxy-acetaminophen [endoplasmic_reticulum]

957. Efflux of 3-OH-acetaminophen into hepatic vein
   3-hydroxy-acetaminophen [cytoplasm] + ATP [cytoplasm] + H2O [cytoplasm] -> 3-hydroxy-acetaminophen [extracellular] + ADP [cytoplasm] + H+ [cytoplasm] + Orthophosphate [cytoplasm]

958. Oxidation of acetaminophen to 3-OH-acetaminophen in hepatocytes
   acetaminophen/paracetamol [endoplasmic_reticulum] + H+ [endoplasmic_reticulum] + NADPH [endoplasmic_reticulum] + Oxygen [endoplasmic_reticulum] + 0.0342229 prot_F7B9W9 [cytoplasm] -> 3-hydroxy-acetaminophen [endoplasmic_reticulum] + H2O [endoplasmic_reticulum] + NADP+ [endoplasmic_reticulum]
   Genes: Cyp2a5

959. Oxidation of acetaminophen to 3-OH-acetaminophen in hepatocytes
   acetaminophen/paracetamol [endoplasmic_reticulum] + H+ [endoplasmic_reticulum] + NADPH [endoplasmic_reticulum] + Oxygen [endoplasmic_reticulum] + 0.113145 prot_A0A1B0GSV7 [cytoplasm] -> 3-hydroxy-acetaminophen [endoplasmic_reticulum] + H2O [endoplasmic_reticulum] + NADP+ [endoplasmic_reticulum]
   Genes: Cyp2e1

960. Excretion of 4-beta-OH-gliclazide into bile
   4-beta-OH-gliclazide [cytoplasm] + ATP [cytoplasm] + H2O [cytoplasm] -> 4-beta-OH-gliclazide [extracellular] + ADP [cytoplasm] + H+ [cytoplasm] + Orthophosphate [cytoplasm]

961. Excretion of 4-beta-OH-gliclazide into hepatic vein (reversible)
   4-beta-OH-gliclazide [extracellular] -> 4-beta-OH-gliclazide [cytoplasm]

962. 4BHGLZitr (reversible)
   4-beta-OH-gliclazide [cytoplasm] -> 4-beta-OH-gliclazide [endoplasmic_reticulum]

963. 4BHGLZitr
   4-beta-OH-gliclazide [endoplasmic_reticulum] -> 4-beta-OH-gliclazide [cytoplasm]

964. Excretion of 4-beta-OH-gliclazide into hepatic vein
   4-beta-OH-gliclazide [cytoplasm] -> 4-beta-OH-gliclazide [extracellular]

965. Oxidation of gliclazide to 4-beta-OH-gliclazide in hepatocytes
   Gliclazide [endoplasmic_reticulum] + H+ [endoplasmic_reticulum] + NADPH [endoplasmic_reticulum] + Oxygen [endoplasmic_reticulum] + 0.912804 prot_standard [cytoplasm] -> 4-beta-OH-gliclazide [endoplasmic_reticulum] + H2O [endoplasmic_reticulum] + NADP+ [endoplasmic_reticulum]

966. 4HMDGLUCitr
   4-OH-midazolam-glucuronide [endoplasmic_reticulum] -> 4-OH-midazolam-glucuronide [cytoplasm]

967. 4HMDGLUCitr (reversible)
   4-OH-midazolam-glucuronide [cytoplasm] -> 4-OH-midazolam-glucuronide [endoplasmic_reticulum]

968. Efflux of 4-OH-midazolam-glucuronide into hepatic vein
   4-OH-midazolam-glucuronide [cytoplasm] -> 4-OH-midazolam-glucuronide [extracellular]

969. Efflux of 4-OH-midazolam-glucuronide into hepatic vein (reversible)
   4-OH-midazolam-glucuronide [extracellular] -> 4-OH-midazolam-glucuronide [cytoplasm]

970. Glucuronidation of 4-OH-midazolam in enterocytes
   4-OH-midazolam [endoplasmic_reticulum] + 0.0116537 prot_B2RT14 [cytoplasm] + Uridine-5'-Diphosphate-Glucuronate [endoplasmic_reticulum] -> 4-OH-midazolam-glucuronide [endoplasmic_reticulum] + H+ [endoplasmic_reticulum] + Uridine Diphosphate [endoplasmic_reticulum]
   Genes: Ugt1a5

971. Glucuronidation of 4-OH-midazolam in enterocytes
   4-OH-midazolam [endoplasmic_reticulum] + 0.0118198 prot_Q91WH2 [cytoplasm] + Uridine-5'-Diphosphate-Glucuronate [endoplasmic_reticulum] -> 4-OH-midazolam-glucuronide [endoplasmic_reticulum] + H+ [endoplasmic_reticulum] + Uridine Diphosphate [endoplasmic_reticulum]
   Genes: Ugt2b38

972. Glucuronidation of 4-OH-midazolam in enterocytes
   4-OH-midazolam [endoplasmic_reticulum] + 0.00972736 prot_E9PZ30 [cytoplasm] + Uridine-5'-Diphosphate-Glucuronate [endoplasmic_reticulum] -> 4-OH-midazolam-glucuronide [endoplasmic_reticulum] + H+ [endoplasmic_reticulum] + Uridine Diphosphate [endoplasmic_reticulum]
   Genes: Ugt2b34